Toluene degradation in Escherichia coli O127:H6 (strain E2348/69 / EPEC)
Subsystem of Path2Models BMID000000140531, a genome-scale metabolic model of Escherichia coli O127:H6 (strain E2348/69 / EPEC). It holds 3 reactions and 3 genes.
The model assigns no subsystems; reactions are grouped by the KEGG pathway of their KEGG reaction, so a group may be only a fragment of its pathway. Arrows are two-way because the pipeline did not curate directions.

1. dienelactone hydrolase, EC 3.1.1.45
   H2O + 3-Chloro-2-methyldienelactone ⇌ H(+) + 3-chloro-2-methyl-maleylacetate  (intracellular)
   Genes: E2348C_3286 or E2348C_4144
   KEGG R09220

2. dienelactone hydrolase, EC 3.1.1.-, 3.1.1.45
   H2O + 2-chloro-5-methyl-dienelactone ⇌ H(+) + 2-chloro-5-methyl-maleylacetate  (intracellular)
   Genes: E2348C_3286 or E2348C_4144
   KEGG R09222

3. Toluene,NADPH:oxogen oxidoreductase (3-hydroxylating), EC 1.14.13.-
   H2O + 3-phenylphenol + NADP(+) ⇌ H(+) + dioxygen + NADPH + toluene  (intracellular)
   Genes: E2348C_0621
   KEGG R03562

Genes: E2348C_3286, E2348C_4144, E2348C_0621